One subsystem of Lactobacillus casei LOCK919 (Tjmoutinho/Lactobacillus), a genome-scale metabolic model of Lacticaseibacillus casei LOCK919: 8 reactions and 11 genes.
The model file names no subsystems; reactions are grouped by the subsystem or pathway that their identifiers have in BiGG, VMH, KEGG or MetaCyc, so a group may be only a fragment of its pathway.

- Pyruvate + D-methylmalonyl-CoA ⇌ Oxaloacetate + Propionyl-CoA in the cytosol. (S)-2-Methyl-3-oxopropanoyl-CoA:pyruvate carboxyltransferase (EC 2.1.3.1), encoded by 1318635_._3_._peg_._1586.
- Pyruvate + Malonyl-CoA ⇌ Acetyl-CoA + Oxaloacetate in the cytosol. Malonyl-CoA:pyruvate carboxytransferase (EC 2.1.3.1), encoded by 1318635_._3_._peg_._1586.
- CoA + 2-Oxobutyrate ⇌ Formate + Propionyl-CoA in the cytosol. propanoyl-CoA:formate C-propanoyltransferase (EC 2.3.1.-, 2.3.1.54), encoded by 1318635_._3_._peg_._1539.
- Phosphate + Propionyl-CoA ⇌ CoA + Propionyl phosphate in the cytosol. propanoyl-CoA:phosphate propanoyltransferase (EC 2.3.1.-, 2.3.1.222, 2.3.1.8), encoded by 1318635_._3_._peg_._1109.
- ATP + Propionate ⇌ ADP + Propionyl phosphate in the cytosol. ATP:propanoate phosphotransferase (EC 2.7.2.1, 2.7.2.15), encoded by 1318635_._3_._peg_._180 or 1318635_._3_._peg_._2288.
- NADP + CoA + 3-Oxopropanoate ⇌ NADPH + H+ + Malonyl-CoA in the cytosol. 3-oxopropanoate:NADP+ oxidoreductase (CoA-malonylating) (EC 1.2.1.-, 1.2.1.18, 1.2.1.75), encoded by 1318635_._3_._peg_._106.
- H2O + D-methylmalonyl-CoA ⇌ CoA + H+ + Methylmalonate in the cytosol. (S)-Methylmalonyl-CoA hydrolase (EC 3.1.2.17), encoded by 1318635_._3_._peg_._2088.
- NAD + 2-Hydroxybutyrate ⇌ NADH + H+ + 2-Oxobutyrate in the cytosol. 2-Hydroxybutyrate:NAD+ oxidoreductase (EC 1.1.1.27), encoded by 1318635_._3_._peg_._1449 or 1318635_._3_._peg_._2697 or 1318635_._3_._peg_._2757 or 1318635_._3_._peg_._723.

Subsystem: Propanoate metabolism